iYL1228 strain model KP6973: Glycerophospholipid Metabolism (part 1 of 2)
Organism: Klebsiella pneumoniae strain KP6973
192 reactions and 19 genes.

reaction | equation | compartment | EC | gene rule | PMID
Aldose reductase (acetol) | Acetol cytosol + H+ + NADH -> (R)-Propane-1,2-diol + NAD+ | cytosol | - | gldA | -
Glycerophosphodiester phosphodiesterase (Glycerophosphocholine) | Sn-Glycero-3-phosphocholine + H2O -> Choline C5H14NO + Glycerol 3-phosphate + H+ | cytosol | 3.1.4.2, 3.1.4.46 | ugpQ | -
Glycerol-3-phosphate acyltransferase (C12:0) | Dodecanoyl-ACP (n-C12:0ACP) + Glycerol 3-phosphate -> 1-dodecanoyl-sn-glycerol 3-phosphate + Acyl carrier protein | cytosol | 2.3.1.15 | plsB | -
1-tetradecanoyl-sn-glycerol 3-phosphate O-acyltransferase (n-C12:0) | 1-dodecanoyl-sn-glycerol 3-phosphate + Dodecanoyl-ACP (n-C12:0ACP) -> Acyl carrier protein + 1,2-didodecanoyl-sn-glycerol 3-phosphate | cytosol | 2.3.1.51 | plsC | -
CDP-diacylglycerol synthetase (n-C12:0) | CTP C9H12N3O14P3 + H+ + 1,2-didodecanoyl-sn-glycerol 3-phosphate -> CDP-1,2-didodecanoylglycerol + Diphosphate | cytosol | 2.7.7.41 | cdsA | -
CDP-Diacylglycerol pyrophostatase (n-C12:0) | CDP-1,2-didodecanoylglycerol + H2O -> CMP C9H12N3O8P + 2 H+ + 1,2-didodecanoyl-sn-glycerol 3-phosphate | cytosol | 3.6.1.26 | cdh | -
Phosphatidate phosphatase (n-C12:0) | H2O + 1,2-didodecanoyl-sn-glycerol 3-phosphate -> 1,2-Diacyl-sn-glycerol (didodecanoyl, n-C12:0) + Phosphate | cytosol | - | pgpB | -
Diacylglycerol kinase (n-C12:0) | 1,2-Diacyl-sn-glycerol (didodecanoyl, n-C12:0) + ATP C10H12N5O13P3 -> ADP C10H12N5O10P2 + H+ + 1,2-didodecanoyl-sn-glycerol 3-phosphate | cytosol | - | dgkA | -
Phosphatidylglycerol synthase (n-C12:0) | CDP-1,2-didodecanoylglycerol + Glycerol 3-phosphate -> CMP C9H12N3O8P + H+ + Phosphatidylglycerophosphate (didodecanoyl, n-C12:0) | cytosol | 2.7.8.5 | pgsA | -
Phosphatidylglycerol phosphate phosphatase (n-C14:0) | H2O + Phosphatidylglycerophosphate (didodecanoyl, n-C12:0) -> Phosphatidylglycerol (didodecanoyl, n-C12:0) + Phosphate | cytosol | 3.1.3.27 | pgpA or pgpB | -
Lysophospholipase L2 (acyltransferase, 2-acyl-glycerophosphoethanolamine, n-C12:0) | 2-Acyl-sn-glycero-3-phosphoethanolamine (n-C12:0) + Phosphatidylglycerol (didodecanoyl, n-C12:0) -> Acyl phosphatidylglycerol (n-C12:0) + Sn-Glycero-3-phosphoethanolamine | cytosol | - | pldB | -
Glycerophosphodiester phosphodiesterase (Glycerophosphoethanolamine) | Sn-Glycero-3-phosphoethanolamine + H2O -> Ethanolamine + Glycerol 3-phosphate + H+ | cytosol | 3.1.4.2, 3.1.4.46 | ugpQ | -
Glycerol-3-phosphate acyltransferase (C14:0) | Glycerol 3-phosphate + Myristoyl-ACP (n-C14:0ACP) -> 1-tetradecanoyl-sn-glycerol 3-phosphate + Acyl carrier protein | cytosol | 2.3.1.15 | plsB | -
1-tetradecanoyl-sn-glycerol 3-phosphate O-acyltransferase (n-C14:0) | 1-tetradecanoyl-sn-glycerol 3-phosphate + Myristoyl-ACP (n-C14:0ACP) -> Acyl carrier protein + 1,2-ditetradecanoyl-sn-glycerol 3-phosphate | cytosol | 2.3.1.51 | plsC | -
CDP-diacylglycerol synthetase (n-C14:0) | CTP C9H12N3O14P3 + H+ + 1,2-ditetradecanoyl-sn-glycerol 3-phosphate -> CDP-1,2-ditetradecanoylglycerol + Diphosphate | cytosol | 2.7.7.41 | cdsA | -
CDP-Diacylglycerol pyrophostatase (n-C14:0) | CDP-1,2-ditetradecanoylglycerol + H2O -> CMP C9H12N3O8P + 2 H+ + 1,2-ditetradecanoyl-sn-glycerol 3-phosphate | cytosol | 3.6.1.26 | cdh | -
Phosphatidate phosphatase (n-C14:0) | H2O + 1,2-ditetradecanoyl-sn-glycerol 3-phosphate -> 1,2-Diacyl-sn-glycerol (ditetradecanoyl, n-C14:0) + Phosphate | cytosol | - | pgpB | -
Diacylglycerol kinase (n-C14:0) | 1,2-Diacyl-sn-glycerol (ditetradecanoyl, n-C14:0) + ATP C10H12N5O13P3 -> ADP C10H12N5O10P2 + H+ + 1,2-ditetradecanoyl-sn-glycerol 3-phosphate | cytosol | - | dgkA | -
Phosphatidylglycerol synthase (n-C14:0) | CDP-1,2-ditetradecanoylglycerol + Glycerol 3-phosphate -> CMP C9H12N3O8P + H+ + Phosphatidylglycerophosphate (ditetradecanoyl, n-C14:0) | cytosol | - | pgsA | -
Phosphatidylglycerol phosphate phosphatase (n-C14:0) | H2O + Phosphatidylglycerophosphate (ditetradecanoyl, n-C14:0) -> Phosphatidylglycerol (ditetradecanoyl, n-C14:0) + Phosphate | cytosol | - | pgpA or pgpB | -
Lysophospholipase L2 (acyltransferase, 2-acyl-glycerophosphoethanolamine, n-C14:0) | 2-Acyl-sn-glycero-3-phosphoethanolamine (n-C14:0) + Phosphatidylglycerol (ditetradecanoyl, n-C14:0) -> Acyl phosphatidylglycerol (n-C14:0) + Sn-Glycero-3-phosphoethanolamine | cytosol | - | pldB | -
Lysophospholipase L2 (acyltransferase, 2-acyl-glycerophosphoglycerol, n-C14:0) | 2-Acyl-sn-glycero-3-phosphoglycerol (n-C14:0) + Phosphatidylglycerol (ditetradecanoyl, n-C14:0) -> Acyl phosphatidylglycerol (n-C14:0) + Glycerophosphoglycerol | cytosol | - | pldB | -
Glycerophosphodiester phosphodiesterase (Glycerophosphoglycerol) | Glycerophosphoglycerol + H2O -> Glycerol 3-phosphate + Glycerol + H+ | cytosol | 3.1.4.46 | ugpQ | -
Glycerol-3-phosphate acyltransferase (C14:1) | Glycerol 3-phosphate + Cis-tetradec-7-enoyl-[acyl-carrier protein] (n-C14:1) -> 1-tetradec-7-enoyl-sn-glycerol 3-phosphate + Acyl carrier protein | cytosol | 2.3.1.15 | plsB | -
1-tetradec-7-enoyl-sn-glycerol 3-phosphate O-acyltransferase (n-C14:1) | 1-tetradec-7-enoyl-sn-glycerol 3-phosphate + Cis-tetradec-7-enoyl-[acyl-carrier protein] (n-C14:1) -> Acyl carrier protein + 1,2-ditetradec-7-enoyl-sn-glycerol 3-phosphate | cytosol | 2.3.1.51 | plsC | -
CDP-diacylglycerol synthetase (n-C14:1) | CTP C9H12N3O14P3 + H+ + 1,2-ditetradec-7-enoyl-sn-glycerol 3-phosphate -> CDP-1,2-ditetradec-7-enoylglycerol + Diphosphate | cytosol | 2.7.7.41 | cdsA | -
CDP-Diacylglycerol pyrophostatase (n-C14:1) | CDP-1,2-ditetradec-7-enoylglycerol + H2O -> CMP C9H12N3O8P + 2 H+ + 1,2-ditetradec-7-enoyl-sn-glycerol 3-phosphate | cytosol | 3.6.1.26 | cdh | -
Phosphatidate phosphatase (n-C14:1) | H2O + 1,2-ditetradec-7-enoyl-sn-glycerol 3-phosphate -> 1,2-Diacyl-sn-glycerol (ditetradec-7-enoyl, n-C14:1) + Phosphate | cytosol | - | pgpB | -
Diacylglycerol kinase (n-C14:1) | 1,2-Diacyl-sn-glycerol (ditetradec-7-enoyl, n-C14:1) + ATP C10H12N5O13P3 -> ADP C10H12N5O10P2 + H+ + 1,2-ditetradec-7-enoyl-sn-glycerol 3-phosphate | cytosol | - | dgkA | -
Phosphatidylglycerol synthase (n-C14:1) | CDP-1,2-ditetradec-7-enoylglycerol + Glycerol 3-phosphate -> CMP C9H12N3O8P + H+ + Phosphatidylglycerophosphate (ditetradec-7-enoyl, n-C14:1) | cytosol | - | pgsA | -
Phosphatidylglycerol phosphate phosphatase (n-C14:1) | H2O + Phosphatidylglycerophosphate (ditetradec-7-enoyl, n-C14:1) -> Phosphatidylglycerol (ditetradec-7-enoyl, n-C14:1) + Phosphate | cytosol | - | pgpA or pgpB | -
Lysophospholipase L2 (acyltransferase, 2-acyl-glycerophosphoethanolamine, n-C14:1) | 2-Acyl-sn-glycero-3-phosphoethanolamine (n-C14:1) + Phosphatidylglycerol (ditetradec-7-enoyl, n-C14:1) -> Acyl phosphatidylglycerol (n-C14:1) + Sn-Glycero-3-phosphoethanolamine | cytosol | - | pldB | -
Lysophospholipase L2 (acyltransferase, 2-acyl-glycerophosphoglycerol, n-C14:1) | 2-Acyl-sn-glycero-3-phosphoglycerol (n-C14:1) + Phosphatidylglycerol (ditetradec-7-enoyl, n-C14:1) -> Acyl phosphatidylglycerol (n-C14:1) + Glycerophosphoglycerol | cytosol | - | pldB | -
Phosphatidylserine syntase (n-C14:1) | CDP-1,2-ditetradec-7-enoylglycerol + L-Serine -> CMP C9H12N3O8P + H+ + Phosphatidylserine (ditetradec-7-enoyl, n-C14:1) | cytosol | - | pssA | -
Phosphatidylserine decarboxylase (n-C14:1) | H+ + Phosphatidylserine (ditetradec-7-enoyl, n-C14:1) -> CO2 + Phosphatidylethanolamine (ditetradec-7-enoyl, n-C14:1) | cytosol | - | psd | -
Glycerol-3-phosphate acyltransferase (C16:0) | Glycerol 3-phosphate + Palmitoyl-ACP (n-C16:0ACP) -> 1-hexadecanoyl-sn-glycerol 3-phosphate + Acyl carrier protein | cytosol | 2.3.1.15 | plsB | -
1-hexadecanoyl-sn-glycerol 3-phosphate O-acyltransferase (n-C16:0) | 1-hexadecanoyl-sn-glycerol 3-phosphate + Palmitoyl-ACP (n-C16:0ACP) -> Acyl carrier protein + 1,2-dihexadecanoyl-sn-glycerol 3-phosphate | cytosol | 2.3.1.51 | plsC | -
CDP-diacylglycerol synthetase (n-C16:0) | CTP C9H12N3O14P3 + H+ + 1,2-dihexadecanoyl-sn-glycerol 3-phosphate -> CDP-1,2-dihexadecanoylglycerol + Diphosphate | cytosol | 2.7.7.41 | cdsA | -
CDP-Diacylglycerol pyrophostatase (n-C16:0) | CDP-1,2-dihexadecanoylglycerol + H2O -> CMP C9H12N3O8P + 2 H+ + 1,2-dihexadecanoyl-sn-glycerol 3-phosphate | cytosol | 3.6.1.26 | cdh | -
Phosphatidate phosphatase (n-C16:0) | H2O + 1,2-dihexadecanoyl-sn-glycerol 3-phosphate -> 1,2-Diacyl-sn-glycerol (dihexadecanoyl, n-C16:0) + Phosphate | cytosol | 3.1.3.4 | pgpB | -
Diacylglycerol kinase (n-C16:0) | 1,2-Diacyl-sn-glycerol (dihexadecanoyl, n-C16:0) + ATP C10H12N5O13P3 -> ADP C10H12N5O10P2 + H+ + 1,2-dihexadecanoyl-sn-glycerol 3-phosphate | cytosol | 2.7.1.107 | dgkA | -
Phosphatidylglycerol synthase (n-C16:0) | CDP-1,2-dihexadecanoylglycerol + Glycerol 3-phosphate -> CMP C9H12N3O8P + H+ + Phosphatidylglycerophosphate (dihexadecanoyl, n-C16:0) | cytosol | 2.7.8.5 | pgsA | -
Phosphatidylglycerol phosphate phosphatase (n-C16:0) | H2O + Phosphatidylglycerophosphate (dihexadecanoyl, n-C16:0) -> Phosphatidylglycerol (dihexadecanoyl, n-C16:0) + Phosphate | cytosol | 3.1.3.27 | pgpB or pgpA | -
Lysophospholipase L2 (acyltransferase, 2-acyl-glycerophosphoethanolamine, n-C16:0) | 2-Acyl-sn-glycero-3-phosphoethanolamine (n-C16:0) + Phosphatidylglycerol (dihexadecanoyl, n-C16:0) -> Acyl phosphatidylglycerol (n-C16:0) + Sn-Glycero-3-phosphoethanolamine | cytosol | - | pldB | -
Lysophospholipase L2 (acyltransferase, 2-acyl-glycerophosphoglycerol, n-C16:0) | 2-Acyl-sn-glycero-3-phosphoglycerol (n-C16:0) + Phosphatidylglycerol (dihexadecanoyl, n-C16:0) -> Acyl phosphatidylglycerol (n-C16:0) + Glycerophosphoglycerol | cytosol | - | pldB | -
Phosphatidylserine syntase (n-C16:0) | CDP-1,2-dihexadecanoylglycerol + L-Serine -> CMP C9H12N3O8P + H+ + Phosphatidylserine (dihexadecanoyl, n-C16:0) | cytosol | 2.7.8.8 | pssA | -
Phosphatidylserine decarboxylase (n-C16:0) | H+ + Phosphatidylserine (dihexadecanoyl, n-C16:0) -> CO2 + Phosphatidylethanolamine (dihexadecanoyl, n-C16:0) | cytosol | 4.1.1.65 | psd | -
Glycerol-3-phosphate acyltransferase (C16:1) | Glycerol 3-phosphate + Cis-hexadec-9-enoyl-[acyl-carrier protein] (n-C16:1) -> 1-hexadec-9-enoyl-sn-glycerol 3-phosphate + Acyl carrier protein | cytosol | 2.3.1.15 | plsB | -
1-hexadec-7-enoyl-sn-glycerol 3-phosphate O-acyltransferase (n-C16:1) | 1-hexadec-9-enoyl-sn-glycerol 3-phosphate + Cis-hexadec-9-enoyl-[acyl-carrier protein] (n-C16:1) -> Acyl carrier protein + 1,2-dihexadec-9-enoyl-sn-glycerol 3-phosphate | cytosol | 2.3.1.51 | plsC | -
CDP-diacylglycerol synthetase (n-C16:1) | CTP C9H12N3O14P3 + H+ + 1,2-dihexadec-9-enoyl-sn-glycerol 3-phosphate -> CDP-1,2-dihexadec-9-enoylglycerol + Diphosphate | cytosol | 2.7.7.41 | cdsA | -
CDP-Diacylglycerol pyrophostatase (n-C16:1) | CDP-1,2-dihexadec-9-enoylglycerol + H2O -> CMP C9H12N3O8P + 2 H+ + 1,2-dihexadec-9-enoyl-sn-glycerol 3-phosphate | cytosol | 3.6.1.26 | cdh | -
Phosphatidate phosphatase (n-C16:1) | H2O + 1,2-dihexadec-9-enoyl-sn-glycerol 3-phosphate -> 1,2-Diacyl-sn-glycerol (dihexadec-9-enoyl, n-C16:1) + Phosphate | cytosol | - | pgpB | -
Diacylglycerol kinase (n-C16:1) | 1,2-Diacyl-sn-glycerol (dihexadec-9-enoyl, n-C16:1) + ATP C10H12N5O13P3 -> ADP C10H12N5O10P2 + H+ + 1,2-dihexadec-9-enoyl-sn-glycerol 3-phosphate | cytosol | - | dgkA | -
Phosphatidylglycerol synthase (n-C16:1) | CDP-1,2-dihexadec-9-enoylglycerol + Glycerol 3-phosphate -> CMP C9H12N3O8P + H+ + Phosphatidylglycerophosphate (dihexadec-9-enoyl, n-C16:1) | cytosol | 2.7.8.5 | pgsA | -
Phosphatidylglycerol phosphate phosphatase (n-C16:1) | H2O + Phosphatidylglycerophosphate (dihexadec-9-enoyl, n-C16:1) -> Phosphatidylglycerol (dihexadec-9-enoyl, n-C16:1) + Phosphate | cytosol | 3.1.3.27 | pgpB or pgpA | -
Cyclopropane fatty acid synthase (Phosphatidylglycerol, n-C16:0) | 2 S-Adenosyl-L-methionine + Phosphatidylglycerol (dihexadec-9-enoyl, n-C16:1) -> 2 S-Adenosyl-L-homocysteine + Cyclopropane phosphatidylglycerol (dihexadec-9,10-cyclo-anoyl, n-C16:0 cyclo) + 2 H+ | cytosol | 2.1.1.79 | cfa | -
Lysophospholipase L2 (acyltransferase, 2-acyl-glycerophosphoethanolamine, n-C16:1) | 2-Acyl-sn-glycero-3-phosphoethanolamine (n-C16:1) + Phosphatidylglycerol (dihexadec-9-enoyl, n-C16:1) -> Acyl phosphatidylglycerol (n-C16:1) + Sn-Glycero-3-phosphoethanolamine | cytosol | - | pldB | -
Lysophospholipase L2 (acyltransferase, 2-acyl-glycerophosphoglycerol, n-C16:1) | 2-Acyl-sn-glycero-3-phosphoglycerol (n-C16:1) + Phosphatidylglycerol (dihexadec-9-enoyl, n-C16:1) -> Acyl phosphatidylglycerol (n-C16:1) + Glycerophosphoglycerol | cytosol | - | pldB | -
Phosphatidylserine syntase (n-C16:1) | CDP-1,2-dihexadec-9-enoylglycerol + L-Serine -> CMP C9H12N3O8P + H+ + Phosphatidylserine (dihexadec-9-enoyl, n-C16:1) | cytosol | 2.7.8.8 | pssA | -
Phosphatidylserine decarboxylase (n-C16:1) | H+ + Phosphatidylserine (dihexadec-9-enoyl, n-C16:1) -> CO2 + Phosphatidylethanolamine (dihexadec-9enoyl, n-C16:1) | cytosol | 4.1.1.65 | psd | -
Cyclopropane fatty acid synthase (Phosphatidylethanolamine, n-C16:0) | 2 S-Adenosyl-L-methionine + Phosphatidylethanolamine (dihexadec-9enoyl, n-C16:1) -> 2 S-Adenosyl-L-homocysteine + Cyclopropane phosphatidylethanolamine (dihexadec-9,10-cyclo-anoyl, n-C16:0 cyclo) + 2 H+ | cytosol | 2.1.1.79 | cfa | -
Glycerol-3-phosphate acyltransferase (C18:0) | Glycerol 3-phosphate + Octadecanoyl-ACP (n-C18:0ACP) -> 1-octadecanoyl-sn-glycerol 3-phosphate + Acyl carrier protein | cytosol | 2.3.1.15 | plsB | -
1-octadecanoyl-sn-glycerol 3-phosphate O-acyltransferase (n-C18:0) | 1-octadecanoyl-sn-glycerol 3-phosphate + Octadecanoyl-ACP (n-C18:0ACP) -> Acyl carrier protein + 1,2-dioctadecanoyl-sn-glycerol 3-phosphate | cytosol | 2.3.1.51 | plsC | -
CDP-diacylglycerol synthetase (n-C18:0) | CTP C9H12N3O14P3 + H+ + 1,2-dioctadecanoyl-sn-glycerol 3-phosphate -> CDP-1,2-dioctadecanoylglycerol + Diphosphate | cytosol | 2.7.7.41 | cdsA | -
CDP-Diacylglycerol pyrophostatase (n-C18:0) | CDP-1,2-dioctadecanoylglycerol + H2O -> CMP C9H12N3O8P + 2 H+ + 1,2-dioctadecanoyl-sn-glycerol 3-phosphate | cytosol | 3.6.1.26 | cdh | -
Phosphatidate phosphatase (n-C18:0) | H2O + 1,2-dioctadecanoyl-sn-glycerol 3-phosphate -> 1,2-Diacyl-sn-glycerol (dioctadecanoyl, n-C18:0) + Phosphate | cytosol | - | pgpB | -
Diacylglycerol kinase (n-C18:0) | 1,2-Diacyl-sn-glycerol (dioctadecanoyl, n-C18:0) + ATP C10H12N5O13P3 -> ADP C10H12N5O10P2 + H+ + 1,2-dioctadecanoyl-sn-glycerol 3-phosphate | cytosol | - | dgkA | -
Phosphatidylglycerol synthase (n-C18:0) | CDP-1,2-dioctadecanoylglycerol + Glycerol 3-phosphate -> CMP C9H12N3O8P + H+ + Phosphatidylglycerophosphate (dioctadecanoyl, n-C18:0) | cytosol | 2.7.8.5 | pgsA | -
Phosphatidylglycerol phosphate phosphatase (n-C18:0) | H2O + Phosphatidylglycerophosphate (dioctadecanoyl, n-C18:0) -> Phosphatidylglycerol (dioctadecanoyl, n-C18:0) + Phosphate | cytosol | 3.1.3.27 | pgpA or pgpB | -
Lysophospholipase L2 (acyltransferase, 2-acyl-glycerophosphoethanolamine, n-C18:0) | 2-Acyl-sn-glycero-3-phosphoethanolamine (n-C18:0) + Phosphatidylglycerol (dioctadecanoyl, n-C18:0) -> Acyl phosphatidylglycerol (n-C18:0) + Sn-Glycero-3-phosphoethanolamine | cytosol | - | pldB | -
Lysophospholipase L2 (acyltransferase, 2-acyl-glycerophosphoglycerol, n-C18:0) | 2-Acyl-sn-glycero-3-phosphoglycerol (n-C18:0) + Phosphatidylglycerol (dioctadecanoyl, n-C18:0) -> Acyl phosphatidylglycerol (n-C18:0) + Glycerophosphoglycerol | cytosol | - | pldB | -
Phosphatidylserine syntase (n-C18:0) | CDP-1,2-dioctadecanoylglycerol + L-Serine -> CMP C9H12N3O8P + H+ + Phosphatidylserine (dioctadecanoyl, n-C18:0) | cytosol | 2.7.8.8 | pssA | -
Phosphatidylserine decarboxylase (n-C18:0) | H+ + Phosphatidylserine (dioctadecanoyl, n-C18:0) -> CO2 + Phosphatidylethanolamine (dioctadecanoyl, n-C18:0) | cytosol | 4.1.1.65 | psd | -
Glycerol-3-phosphate acyltransferase (C18:1) | Glycerol 3-phosphate + Cis-octadec-11-enoyl-[acyl-carrier protein] (n-C18:1) -> 1-octadec-11-enoyl-sn-glycerol 3-phosphate + Acyl carrier protein | cytosol | 2.3.1.15 | plsB | -
1-octadec-7-enoyl-sn-glycerol 3-phosphate O-acyltransferase (n-C18:1) | 1-octadec-11-enoyl-sn-glycerol 3-phosphate + Cis-octadec-11-enoyl-[acyl-carrier protein] (n-C18:1) -> Acyl carrier protein + 1,2-dioctadec-11-enoyl-sn-glycerol 3-phosphate | cytosol | 2.3.1.51 | plsC | -
CDP-diacylglycerol synthetase (n-C18:1) | CTP C9H12N3O14P3 + H+ + 1,2-dioctadec-11-enoyl-sn-glycerol 3-phosphate -> CDP-1,2-dioctadec-11-enoylglycerol + Diphosphate | cytosol | 2.7.7.41 | cdsA | -
CDP-Diacylglycerol pyrophostatase (n-C18:1) | CDP-1,2-dioctadec-11-enoylglycerol + H2O -> CMP C9H12N3O8P + 2 H+ + 1,2-dioctadec-11-enoyl-sn-glycerol 3-phosphate | cytosol | 3.6.1.26 | cdh | -
Phosphatidate phosphatase (n-C18:1) | H2O + 1,2-dioctadec-11-enoyl-sn-glycerol 3-phosphate -> 1,2-Diacyl-sn-glycerol (dioctadec-11-enoyl, n-C18:1) + Phosphate | cytosol | - | pgpB | -
Diacylglycerol kinase (n-C18:1) | 1,2-Diacyl-sn-glycerol (dioctadec-11-enoyl, n-C18:1) + ATP C10H12N5O13P3 -> ADP C10H12N5O10P2 + H+ + 1,2-dioctadec-11-enoyl-sn-glycerol 3-phosphate | cytosol | - | dgkA | -
Phosphatidylglycerol synthase (n-C18:1) | CDP-1,2-dioctadec-11-enoylglycerol + Glycerol 3-phosphate -> CMP C9H12N3O8P + H+ + Phosphatidylglycerophosphate (dioctadec-11-enoyl, n-C18:1) | cytosol | 2.7.8.5 | pgsA | -
Phosphatidylglycerol phosphate phosphatase (n-C18:1) | H2O + Phosphatidylglycerophosphate (dioctadec-11-enoyl, n-C18:1) -> Phosphatidylglycerol (dioctadec-11-enoyl, n-C18:1) + Phosphate | cytosol | 3.1.3.27 | pgpB or pgpA | -
Cyclopropane fatty acid synthase (Phosphatidylglycerol, n-C18:0) | 2 S-Adenosyl-L-methionine + Phosphatidylglycerol (dioctadec-11-enoyl, n-C18:1) -> 2 S-Adenosyl-L-homocysteine + Cyclopropane phosphatidylglycerol (dioctadec-11,12-cyclo-anoyl, n-C18:0 cyclo) + 2 H+ | cytosol | 2.1.1.79 | cfa | -
Lysophospholipase L2 (acyltransferase, 2-acyl-glycerophosphoethanolamine, n-C18:1) | 2-Acyl-sn-glycero-3-phosphoethanolamine (n-C18:1) + Phosphatidylglycerol (dioctadec-11-enoyl, n-C18:1) -> Acyl phosphatidylglycerol (n-C18:1) + Sn-Glycero-3-phosphoethanolamine | cytosol | - | pldB | -
Lysophospholipase L2 (acyltransferase, 2-acyl-glycerophosphoglycerol, n-C18:1) | 2-Acyl-sn-glycero-3-phosphoglycerol (n-C18:1) + Phosphatidylglycerol (dioctadec-11-enoyl, n-C18:1) -> Acyl phosphatidylglycerol (n-C18:1) + Glycerophosphoglycerol | cytosol | - | pldB | -
Phosphatidylserine syntase (n-C18:1) | CDP-1,2-dioctadec-11-enoylglycerol + L-Serine -> CMP C9H12N3O8P + H+ + Phosphatidylserine (dioctadec-11-enoyl, n-C18:1) | cytosol | 2.7.8.8 | pssA | -
Phosphatidylserine decarboxylase (n-C18:1) | H+ + Phosphatidylserine (dioctadec-11-enoyl, n-C18:1) -> CO2 + Phosphatidylethanolamine (dioctadec-11-enoyl, n-C18:1) | cytosol | 4.1.1.65 | psd | -
Cyclopropane fatty acid synthase (Phosphatidylethanolamine, n-C18:0) | 2 S-Adenosyl-L-methionine + Phosphatidylethanolamine (dioctadec-11-enoyl, n-C18:1) -> 2 S-Adenosyl-L-homocysteine + Cyclopropane phosphatidylethanolamine (dioctadec-11,12-cyclo-anoyl, n-C18:0 cyclo) + 2 H+ | cytosol | 2.1.1.79 | cfa | -
Phosphatidylserine syntase (n-C14:0) | CDP-1,2-ditetradecanoylglycerol + L-Serine -> CMP C9H12N3O8P + H+ + Phosphatidylserine (ditetradecanoyl, n-C14:0) | cytosol | - | pssA | -
Phosphatidylserine decarboxylase (n-C14:0) | H+ + Phosphatidylserine (ditetradecanoyl, n-C14:0) -> CO2 + Phosphatidylethanolamine (ditetradecanoyl, n-C14:0) | cytosol | - | psd | -
Lysophospholipase L2 (acyltransferase, 2-acyl-glycerophosphoglycerol, n-C12:0) | 2-Acyl-sn-glycero-3-phosphoglycerol (n-C12:0) + Phosphatidylglycerol (didodecanoyl, n-C12:0) -> Acyl phosphatidylglycerol (n-C12:0) + Glycerophosphoglycerol | cytosol | - | pldB | -
Phosphatidylserine syntase (n-C12:0) | CDP-1,2-didodecanoylglycerol + L-Serine -> CMP C9H12N3O8P + H+ + Phosphatidylserine (didodecanoyl, n-C12:0) | cytosol | 2.7.8.8 | pssA | -
Phosphatidylserine decarboxylase (n-C12:0) | H+ + Phosphatidylserine (didodecanoyl, n-C12:0) -> CO2 + Phosphatidylethanolamine (didodecanoyl, n-C12:0) | cytosol | 4.1.1.65 | psd | -
Glycerophosphodiester phosphodiesterase (Glycerophosphoserine) | Glycerophosphoserine + H2O -> Glycerol 3-phosphate + H+ + L-Serine | cytosol | 3.1.4.46 | ugpQ | -
Glycine hydroxymethyltransferase, reversible | L-Serine + 5,6,7,8-Tetrahydrofolate <-> Glycine + H2O + 5,10-Methylenetetrahydrofolate | cytosol | 2.1.2.1 | glyA | -
Glycerophosphodiester phosphodiesterase (Glycerophosphoinositol) | Sn-Glycero-3-phospho-1-inositol + H2O -> Glycerol 3-phosphate + H+ + Myo-Inositol | cytosol | 3.1.4.44 | ugpQ | -
Lysophospholipase L2 (2-acylglycerophosphotidate, n-C12:0) | 2-dodecanoyl-sn-glycerol 3-phosphate + H2O -> Dodecanoate (n-C12:0) + Glycerol 3-phosphate + 2 H+ | cytosol | 3.1.1.5 | pldB | -
2-acyl-glycerophospho-ethanolamine acyltransferase (n-C12:0) | 2-Acyl-sn-glycero-3-phosphoethanolamine (n-C12:0) + ATP C10H12N5O13P3 + Dodecanoate (n-C12:0) -> AMP C10H12N5O7P + Phosphatidylethanolamine (didodecanoyl, n-C12:0) + Diphosphate | cytosol | - | aas | -
2-acyl-glycerophospho-glycerol acyltransferase (n-C12:0) | 2-Acyl-sn-glycero-3-phosphoglycerol (n-C12:0) + ATP C10H12N5O13P3 + Dodecanoate (n-C12:0) -> AMP C10H12N5O7P + Phosphatidylglycerol (didodecanoyl, n-C12:0) + Diphosphate | cytosol | - | aas | -